One subsystem of EMBL GEMs Isoptericola variabilis 225, a genome-scale metabolic model of Isoptericola variabilis 225: 16 reactions and 14 genes.
The model file names no subsystems; reactions are grouped by the subsystem or pathway that their identifiers have in BiGG, VMH, KEGG or MetaCyc, so a group may be only a fragment of its pathway.

1. Homoserine O trans acetylase, EC 2.3.1.31
   Acetyl-CoA + L-Homoserine ⇌ CoA + O Acetyl L homoserine  (cytosol)
   Genes: WP_013839758.1

2. O acetylhomoserine  thiol  lyase, EC 2.5.1.49
   Hydrogen sulfide + O Acetyl L homoserine → Acetate + H+ + L-Homocysteine  (cytosol)

3. Adenosylhomocysteinase, EC 3.3.1.1
   S-Adenosyl-L-homocysteine + H2O ⇌ Adenosine + L-Homocysteine  (cytosol)
   Genes: WP_013839474.1

4. Cystathionine beta synthase, EC 4.2.1.22
   L-Homocysteine + L-Serine → L-Cystathionine + H2O  (cytosol)
   Genes: WP_013839585.1

5. Cystathionine b-lyase, EC 4.4.1.8
   L-Cystathionine + H2O → L-Homocysteine + Ammonium + Pyruvate  (cytosol)
   Genes: WP_013839757.1 or WP_013839969.1

6. Homocysteine S-methyltransferase, EC 2.1.1.10
   S-Adenosyl-L-methionine + L-Homocysteine → S-Adenosyl-L-homocysteine + H+ + L-Methionine  (cytosol)
   Genes: WP_013839937.1

7. Cytosine 5 methyltransferase, EC 2.1.1.37
   S-Adenosyl-L-methionine + Cytosine ⇌ S-Adenosyl-L-homocysteine + H+ + 5-Methylcytosine  (cytosol)

8. Methionine adenosyltransferase, EC 2.5.1.6
   ATP + H2O + L-Methionine → S-Adenosyl-L-methionine + Phosphate + Diphosphate  (cytosol)
   Genes: WP_013838744.1

9. Methionine oxidation (spontaneous)
   Hydrogen peroxide + L-Methionine → H2O + L-Methionine Sulfoxide  (cytosol)
   Genes: none (spontaneous)

10. L-methionine-S-oxide reductase, EC 1.8.4.14
   L-Methionine Sulfoxide + Reduced thioredoxin → H2O + L-Methionine + Oxidized thioredoxin  (cytosol)
   Genes: (WP_013838217.1 and WP_013839573.1) or (WP_013839573.1 and WP_013840079.1)

11. Methionine oxidation 2 (spontaneous)
   Hydrogen peroxide + L-Methionine → H2O + L-methionine-R-sulfoxide  (cytosol)
   Genes: none (spontaneous)

12. L-methionine-R-sulfoxide reductase, EC 1.8.4.14
   L-methionine-R-sulfoxide + Reduced thioredoxin → H2O + L-Methionine + Oxidized thioredoxin  (cytosol)
   Genes: WP_013837561.1 or (WP_013837561.1 and WP_013838217.1) or (WP_013837561.1 and WP_013840079.1)

13. Methionine synthase, EC 2.1.1.13
   5-Methyltetrahydrofolate + L-Homocysteine → H+ + L-Methionine + 5,6,7,8-Tetrahydrofolate  (cytosol)
   Genes: WP_081474907.1

14. Homoserine O-succinyltransferase, EC 2.3.1.46
   L-Homoserine + Succinyl-CoA → CoA + O-Succinyl-L-homoserine  (cytosol)

15. O-succinylhomoserine lyase (L-cysteine), EC 2.5.1.48
   L-Cysteine + O-Succinyl-L-homoserine → L-Cystathionine + H+ + Succinate  (cytosol)
   Genes: WP_013837520.1 and WP_013839571.1

16. O succinylhomoserine lyase  elimination   reversible, EC 4.2.99.9
   H2O + O-Succinyl-L-homoserine → 2-Oxobutanoate + H+ + Ammonium + Succinate  (cytosol)
   Genes: WP_013837520.1 and WP_013839571.1

Subsystem: Methionine Metabolism